Sphingolipid metabolism in [Clostridium] sp. CAG:451 (metagenomic species pangenome msp_1049)
Subsystem of Gut microbiome atlas model msp_1049, a genome-scale metabolic model of [Clostridium] sp. CAG:451 (metagenomic species pangenome msp_1049). It holds 3 reactions.
The model file names no subsystems; reactions are grouped by the subsystem or pathway that their identifiers have in BiGG, VMH, KEGG or MetaCyc, so a group may be only a fragment of its pathway.

1. D-Glucosyl-N-acylsphingosine glucohydrolase, EC 3.2.1.45
   H2O + Glucocerebroside -> D-Glucose + Ceramide  (cytosol)

2. Acylneuraminyl hydrolase, EC 3.2.1.18
   H2O + GM4 -> Neu5Ac + Cerebroside  (cytosol)

3. Digalactosylceramide galactohydrolase, EC 3.2.1.22
   H2O + Digalactosylceramide -> Galactose + Cerebroside  (cytosol)